A KEGG organism pathway
Organism: Wolbachia endosymbiont of Oryzaephilus surinamensis (Prokaryotes > Bacteria > Alphaproteobacteria > Wolbachia)
Genes are placed on KEGG's reference pathway by orthology. The organism may not use every step.

## Reactions
  Pantetheine 4'-phosphate <=> Dephospho-CoA. ATP + Pantetheine 4'-phosphate <=> Diphosphate + Dephospho-CoA (R03035, EC 2.7.7.3). Catalysed by pantetheine-phosphate adenylyltransferase: coaD (MJ631_02325).
  Dephospho-CoA => CoA. ATP + Dephospho-CoA <=> ADP + CoA (R00130, EC 2.7.1.24). Catalysed by dephospho-CoA kinase: coaE (MJ631_03300).
  CoA + Apo-[acyl-carrier protein] => Acyl-carrier protein + Adenosine 3',5'-bisphosphate. CoA + Apo-[acyl-carrier protein] <=> Adenosine 3',5'-bisphosphate + Acyl-carrier protein (R01625, EC 2.7.8.7). Catalysed by holo-[acyl-carrier protein] synthase: MJ631_02030.

The pathway described above: Pantothenate and CoA biosynthesis - Wolbachia endosymbiont of Oryzaephilus surinamensis
KEGG pathway ssiv00770
Class: Metabolism > Metabolism of cofactors and vitamins
